A KEGG organism pathway
Organism: Haemophilus influenzae Rd KW20 (serotype d) (Prokaryotes > Bacteria > other Gammaproteobacteria > Haemophilus)
Derived from the reference map by orthology, which does not show that the pathway is active here.

## Interactions and regulation (reference wiring, genes placed by orthology)
* HI_0378 [iscS] activates HI_0721 [tusA]/HI_0242 [tusA].
* HI_0721 [tusA]/HI_0242 [tusA] activates HI_0576 [tusD].
* HI_0576 [tusD] activates HI_0576.1 [tusC] and HI_1371 [tusE].
* HI_1371 [tusE] activates HI_0174 [mnmA] by binding.
* HI_1674 [moaD] binds HI_1449 [moeB].
* HI_1674 [moaD] activates HI_1673 [MOCS2B].
* HI_0378 [iscS] activates HI_1449 [moeB].
* HI_0577 [tusB] activates HI_0576.1 [tusC].

## Genes
* HI_0378: nifS protein (nifS) [K04487; EC 2.8.1.7]
* HI_0721: conserved hypothetical protein [K04085; EC 2.8.1.-]
* HI_0242: conserved hypothetical protein [K04085; EC 2.8.1.-]
* HI_0577: predicted coding region HI0577 [K07237]
* HI_0576.1: conserved hypothetical protein [K07236]
* HI_0576: conserved hypothetical protein [K07235; EC 2.8.1.-]
* HI_1371: desulfoviridin gamma subunit, putative [K11179; EC 2.8.1.-]
* HI_0174: conserved hypothetical protein [K00566; EC 2.8.1.13]
* HI_1673: molybdopterin converting factor, subunit 2 (moaE) [K03635; EC 2.8.1.12]
* HI_1676: molybdenum cofactor biosynthesis protein A (moaA) [K03639; EC 4.1.99.22]
* HI_1674: molybdopterin converting factor, subunit 1 (moaD) [K03636]
* HI_1449: molybdopterin biosynthesis protein (moeB) [K21029; EC 2.7.7.80]
* HI_1675: molybdenum cofactor biosynthesis protein C (moaC) [K03637; EC 4.6.1.17]
* HI_0336: molybdopeterin biosynthesis protein (mog) [K03831; EC 2.7.7.75]

Name of this pathway: Sulfur relay system - Haemophilus influenzae Rd KW20 (serotype d)
KEGG pathway hin04122
Class: Genetic Information Processing > Folding, sorting and degradation

Ubiquitin and ubiquitin-like proteins (Ubls) are signalling messengers that control many cellular functions, such as cell proliferation, apoptosis, and DNA repair. It is suggested that Ub-protein modification evolved from prokaryotic sulfurtransfer systems. Molybdenum cofactor (Moco) and thiamin are sulfur-containing cofactors whose biosynthesis includes a key sulfur transfer step that uses unique sulfur carrier proteins, MoaD and ThiS. Ubiquitin, MoaD, and ThiS are all structurally related proteins whose C-termini are activated through adenylation by homologous E1-like enzymes. s2T biosynthesis may share similar chemistry with Moco and thiamin synthesis. In Saccharomyces cerevisiae, Urm1 and Uba4 function as part of a ubl protein conjugation system, though they have sequence homology to bacterial sulfur-transfer enzymes and the ability to function in sulfur transfer.
